One subsystem of AGORA2 Escherichia coli KTE217, a genome-scale metabolic model of Escherichia coli KTE217, version 2.01: 4 reactions and 5 genes.

reaction | equation | compartment | EC | gene rule | PMID
N-Methyl-2-oxoglutaramate methylamidohydrolase | H2O + N-Methyl-2-oxoglutaramate <-> 2-Oxoglutarate + methylammonium | cytosol | - | A179_RS22525 | -
Octopamine hydro-lyase (deaminating) | p-Hydroxyphenylethanolamine <-> (4-hydroxyphenyl)acetaldehyde + Ammonium | cytosol | - | WP_001296250.1 or A179_RS08040 | -
NADH:trimethylamine-N-oxide oxidoreductase, irreversible | FAD + H2O + trimethylamine -> FADH2 + H+ + Trimethylamine N-oxide | cytosol | - | A179_RS13995 or A179_RS10085 | -
NADH:trimethylamine-N-oxide oxidorductase, irreversible | 2 H+ + NADH + Trimethylamine N-oxide -> H2O + NAD+ + trimethylamine | cytosol | - | A179_RS10085 or A179_RS13995 | -

Genes: A179_RS13995, A179_RS10085, A179_RS22525, WP_001296250.1, A179_RS08040

Subsystem: Primary amine metabolism